Lactobacillus plantarum strain FlyG9.1.4 (Tjmoutinho/Lactobacillus), a genome-scale metabolic model of Lactiplantibacillus plantarum: subsystems with one or two reactions
The model file names no subsystems; reactions are grouped by the subsystem or pathway that their identifiers have in BiGG, VMH, KEGG or MetaCyc, so a group may be only a fragment of its pathway.

Biosynthesis of siderophore group nonribosomal peptides
1. Isochorismate pyruvate-hydrolase (rxn02177_c), EC 3.3.2.1
   H2O + Isochorismate → Pyruvate + 2,3-Dihydroxy-2,3-dihydrobenzoate  (cytosol)
   Genes: 1590_._606_._peg_._378

Limonene and pinene degradation
1. trans-2-Methyl-5-isopropylhexa-2,5-dienal dehydrogenase (rxn04271_c), EC 1.2.1.-
   H2O + NAD + trans-2-Methyl-5-isopropylhexa-2,5-dienal ⇌ NADH + 2 H+ + trans-2-Methyl-5-isopropylhexa-2,5-dienoic acid  (cytosol)
   Genes: 1590_._606_._peg_._1938
2. cis-2-Methyl-5-isopropylhexa-2,5-dienal dehydrogenase (rxn04270_c), EC 1.2.1.-
   H2O + NAD + cis-2-Methyl-5-isopropylhexa-2,5-dienal ⇌ NADH + 2 H+ + cis-2-Methyl-5-isopropylhexa-2,5-dienoic acid  (cytosol)
   Genes: 1590_._606_._peg_._1938

S-adenosyl-L-methionine cycle I
1. S-ribosylhomocysteine lyase (rxn05958_c), EC 4.4.1.21
   S-Ribosylhomocysteine → Homocysteine + 4-5-dihydroxy-2-3-pentanedione  (cytosol)
   Genes: 1590_._606_._peg_._1451

superpathway of purines degradation in plants
1. Guanosine aminohydrolase (rxn01547_c), EC 3.5.4.15
   H2O + H+ + Guanosine ⇌ NH3 + Xanthosine  (cytosol)
   Genes: 1590_._606_._peg_._1953

homospermidine biosynthesis
1. Spermidine:putrescine 4-aminobutyltransferase (propane-1,3-diamine-forming) (rxn01405_c), EC 2.5.1.44, 2.5.1.45
   Putrescine + Spermidine ⇌ 1,3-Propanediamine + Homospermidine  (cytosol)
   Genes: 1590_._606_._peg_._2698

(aminomethyl)phosphonate degradation
1. diphosphate phosphohydrolase (rxn00001_c), EC 3.6.1.1
   H2O + PPi → 2 Phosphate + H+  (cytosol)
   Genes: 1590_._606_._peg_._212

Tropane, piperidine and pyridine alkaloid biosynthesis
1. Putrescine:putrescine 4-aminobutyltransferase (ammonia-forming) (rxn00015_c), EC 2.5.1.44
   2 Putrescine ⇌ NH3 + Homospermidine  (cytosol)
   Genes: 1590_._606_._peg_._2698

Ascorbate and aldarate metabolism
1. galactarate hydro-lyase (5-dehydro-4-deoxy-D-glucarate-forming) (rxn03887_c), EC 4.2.1.42
   D-Mucic acid → H2O + 5-Dehydro-4-deoxy-D-glucarate  (cytosol)
   Genes: 1590_._606_._peg_._1994 or 1590_._606_._peg_._2003 or 1590_._606_._peg_._2007
2. rxn07493 (rxn07493_c), EC 2.7.7.-, 2.7.7.69
   Phosphate + H+ + GDP-L-galactose ⇌ GDP + L-Galactose 1-phosphate  (cytosol)
   Genes: 1590_._606_._peg_._182

2-deoxy-D-glucose 6-phosphate degradation
1. 2-deoxy-D-gluconate 3-dehydrogenase (rxn02842_c), EC 1.1.1.125
   NAD + 2-Deoxy-D-gluconate ⇌ NADH + H+ + 3-Dehydro-2-deoxy-D-gluconate  (cytosol)
   Genes: 1590_._606_._peg_._2900

Inositol phosphate metabolism
1. 1D-myo-Inositol 1-phosphate phosphohydrolase (rxn00881_c), EC 3.1.3.25
   H2O + Inositol 1-phosphate → Phosphate + L-Inositol  (cytosol)
   Genes: 1590_._606_._peg_._1085
2. 1D-myo-Inositol 4-phosphate phosphohydrolase (rxn00882_c), EC 3.1.3.25
   H2O + Inositol 4-phosphate → Phosphate + L-Inositol  (cytosol)
   Genes: 1590_._606_._peg_._1085

pyruvate fermentation to opines
1. N-(D-1-carboxyethyl)-beta-alanine:NAD+ oxidoreductase (beta-alanine-forming) (rxn00655_c), EC 1.5.1.26
   H2O + NAD + beta-Alanopine ⇌ NADH + Pyruvate + H+ + beta-Alanine  (cytosol)
   Genes: 1590_._606_._peg_._186

L-proline biosynthesis II (from arginine)
1. L-Citrulline N5-carbamoyldihydrolase (rxn00465_c), EC 3.5.1.20
   H2O + 2 H+ + Citrulline ⇌ CO2 + NH3 + Ornithine  (cytosol)
   Genes: 1590_._606_._peg_._1216 or 1590_._606_._peg_._1937 or 1590_._606_._peg_._2659 or 1590_._606_._peg_._2935

poly(ribitol phosphate) wall teichoic acid biosynthesis I (B. subtilis)
1. UDP-N-acetyl-D-mannosamine:N-acetyl-beta-D-glucosaminyldiphosphoundecaprenol beta-1,4-N-acetylmannosaminyltransferase (rxn03852_c), EC 2.4.1.187
   UDP-N-acetyl-D-mannosamine + Undecaprenyl diphospho N-acetyl-glucosamine ⇌ UDP + N-Acetyl-beta-D-mannosaminyl-1,4-N-acetyl-D- glucosaminyldiphosphoundecaprenol  (cytosol)
   Genes: 1590_._606_._peg_._766

fructan biosynthesis
1. sucrose:sucrose 1'-beta-D-fructosyltransferase (rxn00012_c), EC 2.4.1.99
   2 Sucrose ⇌ D-Glucose + 1F-beta-D-Fructosylsucrose  (cytosol)
   Genes: 1590_._606_._peg_._2818 or 1590_._606_._peg_._765

glycerol degradation I
1. glycerol transport in/out via diffusion reversible (rxn05581_c)
   Glycerol [cytosol] ⇌ Glycerol [extracellular]
   Genes: 1590_._606_._peg_._1164 or 1590_._606_._peg_._2019 or 1590_._606_._peg_._2344 or 1590_._606_._peg_._2402 or 1590_._606_._peg_._2444

citrate lyase activation
1. ATP:3'-dephospho-CoA 5-triphosphoribosyltransferase (rxn09320_c), EC 2.4.2.52, 2.7.8.25
   ATP + Dephospho-CoA ⇌ Adenine + 2'-(5''-triphosphoribosyl)-3'-dephospho-CoA  (cytosol)
   Genes: 1590_._606_._peg_._650

Clavulanic acid biosynthesis
1. rxn03762 (rxn03762_c), EC 2.5.1.66
   L-Arginine + Glyceraldehyde3-phosphate ⇌ Phosphate + H+ + L-N2-(2-Carboxyethyl)arginine  (cytosol)
   Genes: 1590_._606_._peg_._1691 or 1590_._606_._peg_._1692 or 1590_._606_._peg_._637

Synthesis and degradation of ketone bodies
1. acetyl-CoA:acetoacetyl-CoA C-acetyltransferase (thioester-hydrolysing, carboxymethyl-forming) (rxn01454_c), EC 2.3.3.10, 4.1.3.5
   H2O + Acetyl-CoA + Acetoacetyl-CoA → CoA + H+ + HMG-CoA  (cytosol)
   Genes: 1590_._606_._peg_._8

Arachidonic acid metabolism
1. Glutathione: 15-HPETE oxidoreductase (rxn04841_c), EC 1.11.1.9
   2 GSH + 15(S)-HPETE ⇌ H2O + Oxidized glutathione + 15(S)-HETE  (cytosol)
   Genes: 1590_._606_._peg_._2297
2. Glutathione: 5-HPETE oxidoreductase (rxn04840_c), EC 1.11.1.9
   2 GSH + 5(S)-HPETE ⇌ H2O + Oxidized glutathione + 5-HETE  (cytosol)
   Genes: 1590_._606_._peg_._2297

Ether lipid metabolism
1. rxn07261 (rxn07261_c), EC 2.7.8.1
   CMP + 2 H+ + Plasmenylethanolamine ⇌ CDPethanolamine + 1-Alkenyl-2-acylglycerol  (cytosol)
   Genes: 1590_._606_._peg_._1822
2. CDPethanolamine:1-alkyl-2-acylglycerol ethanolaminephosphotransferase (rxn07100_c), EC 2.7.8.1
   CDPethanolamine + 1-Alkyl-2-acylglycerol ⇌ CMP + 2 H+ + 1-Alkyl-2-acylglycerophosphoethanolamine  (cytosol)
   Genes: 1590_._606_._peg_._1822

Lipoic acid metabolism
1. ATP:lipoate adenylyltransferase (rxn07584_c), EC 2.7.7.63
   ATP + Lipoate ⇌ PPi + Lipoyl-AMP  (cytosol)
   Genes: 1590_._606_._peg_._2705 or 1590_._606_._peg_._2781

succinoglycan biosynthesis
1. UDP galactose:undecaprenyl-phosphate galactose phosphotransferase (rxn01119_c), EC 2.7.8.6
   UDP-galactose + Undecaprenylphosphate ⇌ UMP + alpha-D-Galactosyl-diphosphoundecaprenol  (cytosol)
   Genes: 1590_._606_._peg_._1127 or 1590_._606_._peg_._1265 or 1590_._606_._peg_._1998

Polycyclic aromatic hydrocarbon degradation
1. rxn03921 (rxn03921_c), EC 1.2.1.-
   H2O + NAD + 1-Hydroxy-2-naphthaldehyde ⇌ NADH + 2 H+ + 1-Hydroxy-2-naphthoate  (cytosol)
   Genes: 1590_._606_._peg_._1938
2. 2-formylbenzoate:NAD+ oxidoreductase (rxn03915_c), EC 1.2.1.78
   H2O + NAD + o-Formylbenzoic acid ⇌ NADH + 2 H+ + Phthalate  (cytosol)
   Genes: 1590_._606_._peg_._1938

Chloroalkane and chloroalkene degradation
1. trans-3-Chloro-2-propene-1-ol:NAD+ oxidoreductase (rxn14054_c), EC 1.1.1.1
   NAD + trans-3-Chloro-2-propene-1-ol ⇌ NADH + H+ + 3-Chloroallyl aldehyde  (cytosol)
   Genes: 1590_._606_._peg_._2202 or 1590_._606_._peg_._2582 or 1590_._606_._peg_._3228 or 1590_._606_._peg_._373 or 1590_._606_._peg_._952
2. cis-3-Chloro-2-propene-1-ol:NAD+ oxidoreductase (rxn14089_c), EC 1.1.1.1
   NAD + cis-3-Chloro-2-propene-1-ol ⇌ NADH + H+ + cis-3-Chloroallyl aldehyde  (cytosol)
   Genes: 1590_._606_._peg_._2202 or 1590_._606_._peg_._2582 or 1590_._606_._peg_._3228 or 1590_._606_._peg_._373 or 1590_._606_._peg_._952

Flavone and flavonol biosynthesis
1. S-Adenosyl-L-methionine:5,7,4'-trihydroxyflavone 4'-O-methyltransferase (rxn02548_c), EC 2.1.1.75
   S-Adenosyl-L-methionine + Apigenin ⇌ S-Adenosyl-homocysteine + H+ + Acacetin  (cytosol)
   Genes: 1590_._606_._peg_._3000 or 1590_._606_._peg_._340

Butanoate metabolism
1. (R)-Acetoin racemase (rxn02115_c), EC 5.1.2.4
   ACTN ⇌ (S)-Acetoin  (cytosol)
   Genes: 1590_._606_._peg_._410

rubber biosynthesis
1. Farnesyl diphosphate:Isopentenyl diphosphate farnesyl cistransferase (rxn03843_c), EC 2.5.1.-
   Isopentenyldiphosphate + Farnesyldiphosphate → PPi + H+ + trans,trans,cis-Geranylgeranyl diphosphate  (cytosol)
   Genes: 1590_._606_._peg_._24

Nitrogen metabolism
1. nitrite:NADP+ oxidoreductase (rxn00572_c), EC 1.7.1.2, 1.7.1.3
   H2O + NADP + Nitrite ⇌ NADPH + H+ + Nitrate  (cytosol)
   Genes: 1590_._606_._peg_._3086

sophoraflavanone G biosynthesis
1. dimethylallyl-diphosphate:leachianone-G 2''-dimethylallyltransferase (rxn14090_c), EC 2.5.1.71
   DMAPP + Leachianone G ⇌ PPi + H+ + Sophoraflavanone G  (cytosol)
   Genes: 1590_._606_._peg_._452

galactitol degradation
1. galactitol-1-phosphate:NAD+ oxidoreductase (rxn03489_c), EC 1.1.1.251
   NAD + Galactitol 1-phosphate ⇌ NADH + L-Tagatose 6-phosphate  (cytosol)
   Genes: 1590_._606_._peg_._2944

glycerol degradation V
1. Phosphoenolpyruvate:glycerone phosphotransferase (rxn00745_c), EC 2.7.1.121
   Phosphoenolpyruvate + Glycerone ⇌ Pyruvate + Glycerone-phosphate  (cytosol)
   Genes: 1590_._606_._peg_._2345 or 1590_._606_._peg_._2345 or 1590_._606_._peg_._2346 or (1590_._606_._peg_._2347 or 1590_._606_._peg_._2348)

Fatty Acid Degradation
1. primary_alcohol:NAD+ oxidoreductase (rxn05871_c), EC 1.1.1.1, 1.1.1.71
   NAD + 1-Alcohol ⇌ NADH + H+ + RCHO  (cytosol)
   Genes: 1590_._606_._peg_._2202 or 1590_._606_._peg_._2582 or 1590_._606_._peg_._3228 or 1590_._606_._peg_._373 or 1590_._606_._peg_._952
2. Acetyl-CoA:acetyl-CoA C-acetyltransferase (rxn00178_c), EC 2.3.1.9
   2 Acetyl-CoA → CoA + Acetoacetyl-CoA  (cytosol)

heterolactic fermentation
1. rxn11040 (rxn11040_c), EC 1.1.1.343, 1.1.1.44
   NAD + 6-Phospho-D-gluconate ⇌ NADH + CO2 + D-Ribulose5-phosphate  (cytosol)
   Genes: 1590_._606_._peg_._1284 or 1590_._606_._peg_._3306

ATP biosynthesis
1. F(1)-ATPase (rxn10042_c), EC 3.6.3.14, 7.1.2.2
   ADP [cytosol] + Phosphate [cytosol] + 4 H+ [extracellular] ⇌ H2O [cytosol] + ATP [cytosol] + 3 H+ [cytosol]
   Genes: 1590_._606_._peg_._639 and 1590_._606_._peg_._640 and 1590_._606_._peg_._641 and 1590_._606_._peg_._642

D-Alanine metabolism
1. alanine racemase (rxn00283_c), EC 5.1.1.1
   L-Alanine ⇌ D-Alanine  (cytosol)
   Genes: 1590_._606_._peg_._1678 or 1590_._606_._peg_._3291
2. D-AlanineD-Alanine ligase (ADP-forming) (rxn00851_c), EC 6.3.2.4
   ATP + 2 D-Alanine → ADP + Phosphate + H+ + Ala-Ala  (cytosol)

Citrate cycle (TCA cycle)
1. (S)-malate hydro-lyase (fumarate-forming) (rxn00799_c), EC 4.2.1.2
   L-Malate ⇌ H2O + Fumarate  (cytosol)
   Genes: 1590_._606_._peg_._778

Lipopolysaccharide biosynthesis
1. CTP:3-deoxy-D-manno-octulosonate cytidylyltransferase (rxn02405_c), EC 2.7.7.38
   CTP + KDO → PPi + H+ + CMP-KDO  (cytosol)
   Genes: 1590_._606_._peg_._25

superpathway of methylglyoxal degradation
1. D-lactate dehydrogenase (rxn08783_c), EC 1.1.-.-, 1.1.2.4, 1.1.5.-
   D-Lactate + Ubiquinone-8 → Pyruvate + Ubiquinol-8  (cytosol)
   Genes: 1590_._606_._peg_._1544 or 1590_._606_._peg_._18

aerobic respiration I (cytochrome c)
1. dihydronicotinamide adenine dinucleotide-coenzyme Q reductase (rxn08975_c), EC 1.6.5.2, 1.6.5.3, 1.6.5.9
   NADH + H+ + Ubiquinone-8 → NAD + Ubiquinol-8  (cytosol)
   Genes: 1590_._606_._peg_._2219

dibenzothiophene desulfurization
1. 2'-hydroxybiphenyl-2-sulfinate sulfohydrolase (rxn05060_c), EC 3.13.1.3
   H2O + 2'-Hydroxybiphenyl-2-sulfinate ⇌ Sulfite + 2-Biphenylol  (cytosol)
   Genes: 1590_._606_._peg_._2322 or 1590_._606_._peg_._2326 or 1590_._606_._peg_._2341

lactose degradation II
1. 3-Ketolactose galactohydrolase (rxn03273_c), EC 3.2.1.23
   H2O + 3-Ketolactose ⇌ beta-D-Glucose + 3-Keto-beta-D-galactose  (cytosol)
   Genes: 1590_._606_._peg_._2871

Carotenoid biosynthesis
1. violaxanthin-neoxanthin isomerase (epoxide-opening) (rxn04757_c), EC 5.3.99.9
   Violaxanthin ⇌ Neoxanthin  (cytosol)
   Genes: 1590_._606_._peg_._2996 or 1590_._606_._peg_._740
2. violaxanthin-neoxanthin isomerase (epoxide-opening) (rxn04760_c), EC 5.3.99.9
   9'-cis-Neoxanthin ⇌ 9-cis-Violaxanthin  (cytosol)
   Genes: 1590_._606_._peg_._2996 or 1590_._606_._peg_._740

Cyanoamino acid metabolism
1. (Z)-phenylacetaldehyde-oxime hydro-lyase (rxn07454_c), EC 4.99.1.7
   (Z)-Phenylacetaldehyde oxime ⇌ H2O + Benzyl cyanide  (cytosol)
   Genes: 1590_._606_._peg_._1678

ophiobolin F biosynthesis
1. geranylgeranyl-diphosphate:isopentenyl-diphosphate transtransferase (rxn05287_c), EC 2.5.1.81
   Isopentenyldiphosphate + Geranylgeranyl diphosphate → PPi + H+ + pendp  (cytosol)
   Genes: 1590_._606_._peg_._1355 or 1590_._606_._peg_._1356

Fatty acid elongation
1. Palmitoyl-CoA hydrolase (rxn00943_c), EC 3.1.2.2, 3.1.2.22
   H2O + Palmitoyl-CoA ⇌ CoA + H+ + Palmitate  (cytosol)
   Genes: 1590_._606_._peg_._3222

Metabolism of xenobiotics by cytochrome P450
1. Trichloroethanol:NAD+ oxidoreductase (rxn04908_c), EC 1.1.1.1
   NADH + H+ + Chloral hydrate ⇌ H2O + NAD + Trichloroethanol  (cytosol)
   Genes: 1590_._606_._peg_._2202 or 1590_._606_._peg_._2582 or 1590_._606_._peg_._3228 or 1590_._606_._peg_._373 or 1590_._606_._peg_._952

Glycosphingolipid biosynthesis - ganglio series
1. CMP-N-acetylneuraminate:alpha-N-acetylneuraminyl-2,3-beta-D-galactoside alpha-2,8-N-acetylneuraminyltransferase (rxn06735_c), EC 2.4.99.8
   CMP-N-acetylneuraminate + GM3 ⇌ CMP + H+ + GD3  (cytosol)
   Genes: 1590_._606_._peg_._429
2. D-Galactosyl-N-acetyl-D-galactosaminyl-(N-acetylneuraminyl)-D- galactosyl-D-glucosylceramide galactohydrolase (rxn11612_c), EC 3.2.1.23
   H2O + GM1 ⇌ Galactose + GM2  (cytosol)
   Genes: 1590_._606_._peg_._2871

Benzoate degradation
1. 4-Carboxymuconolactone carboxy-lyase (rxn02483_c), EC 4.1.1.44
   H+ + 4-Carboxymuconolactone → CO2 + 3-oxoadipate-enol-lactone  (cytosol)
   Genes: 1590_._606_._peg_._971
2. 4-hydroxybenzoate,NADPH:oxygen oxidoreductase (1-hydroxylating, decarboxylating) (rxn00963_c), EC 1.14.13.64
   H2O + NADP + CO2 + Quinol → NADPH + O2 + 2 H+ + 4-Hydroxybenzoate  (cytosol)

L-methionine salvage from L-homocysteine
1. S-methylmethionine homocysteine transmethylase (rxn08703_c), EC 2.1.1.10
   Homocysteine + S-Methyl-L-methionine ⇌ 2 L-Methionine + H+  (cytosol)
   Genes: 1590_._606_._peg_._2134

Zeatin biosynthesis
1. 2-Isopentenyl-diphosphate:ATP delta2-isopentenyltransferase (rxn07841_c), EC 2.5.1.-, 2.5.1.112
   ATP + DMAPP ⇌ PPi + H+ + Isopentenyl-ATP  (cytosol)
   Genes: 1590_._606_._peg_._3108
2. 2-Isopentenyl-diphosphate:ADP delta2-isopentenyltransferase (rxn07842_c), EC 2.5.1.-, 2.5.1.112
   ADP + DMAPP ⇌ PPi + H+ + Isopentenyl-ADP  (cytosol)
   Genes: 1590_._606_._peg_._3108

L-lysine biosynthesis V
1. rxn04658 (rxn04658_c), EC 1.2.1.-
   NADPH + H+ + N2-Acetyl-L-aminoadipyl-delta-phosphate → NADP + Phosphate + N2-Acetyl-L-aminoadipate semialdehyde  (cytosol)
   Genes: 1590_._606_._peg_._1938

Sesquiterpenoid and triterpenoid biosynthesis
1. (2E,6E)-farnesyl-diphosphate lyase [(3E,6E)-alpha-farnesene-forming] (rxn14294_c), EC 4.2.3.46
   Farnesyldiphosphate ⇌ PPi + H+ + alpha-Farnesene  (cytosol)
   Genes: 1590_._606_._peg_._40

Drug metabolism - other enzymes
1. 5-fluorouridine monophosphate:diphosphate phospho-alpha-D-ribosyl-transferase (rxn11759_c), EC 2.4.2.10
   PRPP + 5-FU ⇌ PPi + 5-Fluorouridine monophosphate  (cytosol)
   Genes: 1590_._606_._peg_._2771 or 1590_._606_._peg_._2772
2. 5'-deoxy-5-fluorocytidine aminohydrolase (rxn11749_c), EC 3.5.4.5
   H2O + H+ + 5'-Deoxy-5-fluorocytidine ⇌ NH3 + Doxifluridine  (cytosol)
   Genes: 1590_._606_._peg_._432

Styrene degradation
1. AMID5 (rxn03839_c), EC 3.5.1.4
   H2O + Acrylamide → NH3 + Acrylate  (cytosol)
   Genes: 1590_._606_._peg_._1748

C5-Branched dibasic acid metabolism
1. methyloxaloacetate carboxy-lyase (2-oxobutanoate-forming) (rxn00736_c), EC 4.1.1.3
   CO2 + 2-Oxobutyrate ⇌ H+ + Methyloxaloacetate  (cytosol)
   Genes: 1590_._606_._peg_._305

Tyrosine metabolism
1. 4-Hydroxyphenylpyruvate:oxygen oxidoreductase (decarboxylating) (rxn00033_c), EC 1.2.3.13
   O2 + 2 p-hydroxyphenylpyruvate ⇌ 2 CO2 + 2 4-Hydroxyphenylacetate  (cytosol)
   Genes: 1590_._606_._peg_._1522 or 1590_._606_._peg_._1524 or 1590_._606_._peg_._2694 or 1590_._606_._peg_._2972 or 1590_._606_._peg_._2974
2. 3,4-Dihydroxyphenylethyleneglycol:NAD+ oxidoreductase (rxn03333_c), EC 1.1.1.1
   NAD + 3,4-Dihydroxyphenylethyleneglycol ⇌ NADH + H+ + 3,4-Dihydroxymandelaldehyde  (cytosol)
   Genes: 1590_._606_._peg_._2202 or 1590_._606_._peg_._2582 or 1590_._606_._peg_._3228 or 1590_._606_._peg_._373 or 1590_._606_._peg_._952

sedoheptulose bisphosphate bypass
1. ATP:Sedoheptulose 7-phosphate 1-phosphotransferase (rxn01343_c), EC 2.7.1.11
   ATP + Sedoheptulose7-phosphate ⇌ ADP + H+ + Sedoheptulose 1,7-bisphosphate  (cytosol)
   Genes: 1590_._606_._peg_._158 or (1590_._606_._peg_._2145 or 1590_._606_._peg_._550)

pentose phosphate pathway (oxidative branch) I
1. D-glucose-6-phosphate:NADP+ 1-oxidoreductase (rxn00604_c), EC 1.1.1.363, 1.1.1.49
   NADP + D-glucose-6-phosphate ⇌ NADPH + H+ + 6-phospho-D-glucono-1-5-lactone  (cytosol)
   Genes: 1590_._606_._peg_._2735

superpathway of pentose and pentitol degradation
1. D-Arabinonate hydro-lyase (rxn02172_c), EC 4.2.1.5
   D-Arabinonate ⇌ H2O + 2-Dehydro-3-deoxy-D-xylonate  (cytosol)
   Genes: 1590_._606_._peg_._2373

enterobacterial common antigen biosynthesis
1. UDP-N-acetyl-D-glucosamine:undecaprenyl-phosphate N-acetyl-D-glucosamine phosphotransferase (rxn08040_c), EC 2.7.8.33
   UDP-N-acetylglucosamine + Undecaprenylphosphate → UMP + Undecaprenyl diphospho N-acetyl-glucosamine  (cytosol)

superpathway of ergosterol biosynthesis I
1. Squalene synthase (rxn04147_c), EC 2.5.1.21
   NADP + 2 PPi + H+ + Supraene → NADPH + 2 Farnesyldiphosphate  (cytosol)

L-leucine degradation I
1. 4-methyl-2-oxopentanoate:NAD+ oxidoreductase (CoA-mehtylpropanoylating) (rxn01207_c), EC 1.2.1.25
   NAD + CoA + 4MOP → NADH + CO2 + Isovaleryl-CoA  (cytosol)

L-isoleucine degradation I
1. (S)-3-methyl-2-oxopentanoate:NAD+ 2-oxidoreductase (CoA-methylbutanoylating) (rxn02269_c), EC 1.2.1.-, 1.2.1.25
   NAD + CoA + 3MOP → NADH + CO2 + 2-Methylbutyryl-CoA  (cytosol)